Pathway: Inositol phosphate metabolism - Melissococcus plutonius DAT561
KEGG pathway mpx00562
Organism: Melissococcus plutonius DAT561 (Prokaryotes > Bacteria > Bacilli > Melissococcus)
Derived from the reference map by orthology, which does not show that the pathway is active here.
Class: Metabolism > Carbohydrate metabolism

[Reactions]
1D-myo-Inositol 3-phosphate => myo-Inositol. 1D-myo-Inositol 3-phosphate + H2O <=> myo-Inositol + Orthophosphate (R01187, EC 3.1.3.25). Catalysed by myo-inositol-1(or 4)-monophosphatase: MPD5_0693.
Inositol 1-phosphate => myo-Inositol. Inositol 1-phosphate + H2O <=> myo-Inositol + Orthophosphate (R01185, EC 3.1.3.25). Catalysed by myo-inositol-1(or 4)-monophosphatase: MPD5_0693.
Glycerone phosphate => D-Glyceraldehyde 3-phosphate. D-Glyceraldehyde 3-phosphate <=> Glycerone phosphate (R01015, EC 5.3.1.1). Catalysed by triosephosphate isomerase (TIM): MPD5_1058.
myo-Inositol 4-phosphate => myo-Inositol. myo-Inositol 4-phosphate + H2O <=> myo-Inositol + Orthophosphate (R01186, EC 3.1.3.25). Catalysed by myo-inositol-1(or 4)-monophosphatase: MPD5_0693.
